Cardiolipin Biosynthesis CL(14:1(11Z)/14:1(9Z)/14:1(9Z)/28:0) (SMP0008680, PW009538)

Organism: Saccharomyces cerevisiae
Category: Metabolite Pathway / Metabolic

Summary:
The biosynthesis of cardiolipin (CL) begins in the endoplasmic reticulum. Glycerone phosphate interacts with an NADPH resulting in the release of NADP and glycerol 3-phosphate. Glycerol 3-phosphate reacts with glycerol-3-phosphate O-acyltransferase resulting in the release of 1-acyl-sn-glycerol 3-phosphate (lysophosphatidic acid or LysoPA). The resulting compound reacts with an acyl-CoA via lysophosphatidate acyltransferase, resulting in the release of a phosphatidic acid (PA or 1,2-diacyl-sn-glycerol 3-phosphate). Phosphatidic acid is transported to the mitochondrial outer membrane. Once in, it gets transported into the mitochondrial inner membrane. The phosphatidic acid reacts with cytidine triphosphate through a phosphatidate cytidyltransferase resulting in the release of a CDP-diacylglycerol (CDP-DG). The resulting compound reacts with a glycerol 3-phosphate through a CDP-diacylglycerol-glycerol-3-phosphate 3-phosphatidyltransferase resulting in the release of cytidine monophosphate and phosphatidylglycerophosphate (PGP). PGP reacts with phosphatidylglycerophosphatase GEP4 resulting in the release of phosphatidylglycerol (PG). PG reacts with a CDP-DG through a cardiolipin synthase resulting in the release of CL and cytidine monophosphate. Cardiolipin remodelling begins with the removal of an acyl chain to form 1-monolysocardiolipin (1-MLCL) via the lipase Cld1p. This is followed by the enzyme Taz1p transferring an acyl chain from a phospholipid (e.g. phosphatidylcholine) to reform cardiolipin.

Proteins:
Glycerol-3-phosphate O-acyltransferase 2 (GPT2, P36148); Glycerol-3-phosphate O-acyltransferase 1 (SCT1, P32784); acyl-CoA:lyso-phospholipid acyltransferase (ALE1, Q08548); Probable 1-acyl-sn-glycerol-3-phosphate acyltransferase (SLC1, P33333); Lipase 4 (TGL4, P36165); Lysophosphatidic acid:oleoyl-CoA acyltransferase 1 (LOA1, Q06508); Lipase 5 (TGL5, Q12043); CDP-diacylglycerol--glycerol-3-phosphate 3-phosphatidyltransferase (PGS1, P25578); Phosphatidate cytidylyltransferase, mitochondrial (TAM41, P53230); Phosphatidylglycerophosphatase GEP4, mitochondrial (GEP4, P38812); Protein UPS1, mitochondrial (UPS1, Q05776); Mitochondrial distribution and morphology protein 34 (MDM34, P53083); Phosphatidate cytidylyltransferase (CDS1, P38221); Mitochondrial distribution and morphology protein 35 (MDM35, O60200); Maintenance of mitochondrial morphology protein 1 (MMM1, P41800); Mitochondrial distribution and morphology protein 10 (MDM10, P18409); Mitochondrial distribution and morphology protein 12 (MDM12, Q92328); Cardiolipin synthase (CMP-forming) (CRD1, Q07560); lipase Cldp1 (CENPK1137D_3078, N1P9W4); transacylase Taz1p (CENPK1137D_1833, N1NWI7)

Metabolites:
(2E)-Hexadecenoyl-CoA; 1-MLCL(0:0/16:0/16:0/16:0); 1-palmitoylglycerol 3-phosphate; 2-MLCL(16:0/16:0/16:0/0:0); CDP-DG(14:1(11Z)/14:1(9Z)); CDP-DG(14:1(9Z)/28:0); CL(14:1(11Z)/14:1(9Z)/14:1(9Z)/28:0); Coenzyme A; Cytidine monophosphate; Cytidine triphosphate; Glycerol 3-phosphate; Glycerone phosphate; Hydrogen Ion; NADP; NADPH; PA(14:1(11Z)/14:1(9Z)); PG(16:0/16:0); PGP(16:0/16:0); Palmityl-CoA; Phosphate; Pyrophosphate; Water

Reactions:
1. Hydrogen Ion + Glycerone phosphate + NADPH => NADP + Glycerol 3-phosphate
2. (2E)-Hexadecenoyl-CoA + Glycerol 3-phosphate => Coenzyme A + 1-palmitoylglycerol 3-phosphate; enzyme: Glycerol-3-phosphate O-acyltransferase (GPT2, SCT1)
3. Palmityl-CoA + 1-palmitoylglycerol 3-phosphate => Coenzyme A + PA(14:1(11Z)/14:1(9Z)); enzyme: oleoyl-CoA: lysophosphatidate acyltransferase (LOA1, ALE1, TGL4, SLC1, TGL5)
4. Transport: PA(14:1(11Z)/14:1(9Z)) [Mitochondrial Outer Membrane] => PA(14:1(11Z)/14:1(9Z)) [Inner Membrane]; transporter: Ups1/Mdm35p heterodimer (UPS1, MDM35)
5. Transport: PA(14:1(11Z)/14:1(9Z)) [Endoplasmic Reticulum] => PA(14:1(11Z)/14:1(9Z)) [Mitochondrial Outer Membrane]; transporter: ERMES COMPLEX (MMM1, MDM12, MDM10, MDM34)
6. PA(14:1(11Z)/14:1(9Z)) + Cytidine triphosphate + Hydrogen Ion => CDP-DG(14:1(11Z)/14:1(9Z)) + Pyrophosphate; enzyme: Phosphatidate cytidylyltransferase (CDS1, TAM41); EC 2.7.7.41
7. CDP-DG(14:1(11Z)/14:1(9Z)) + Glycerol 3-phosphate => Cytidine monophosphate + PGP(16:0/16:0) + Hydrogen Ion; enzyme: CDP-diacylglycerol--glycerol-3-phosphate 3-phosphatidyltransferase (PGS1); EC 2.7.8.5
8. Water + PGP(16:0/16:0) => PG(16:0/16:0) + Phosphate; enzyme: Phosphatidylglycerophosphatase GEP4, mitochondrial (GEP4); EC 3.1.3.27
9. PG(16:0/16:0) + CDP-DG(14:1(9Z)/28:0) => Cytidine monophosphate + CL(14:1(11Z)/14:1(9Z)/14:1(9Z)/28:0) + Hydrogen Ion; enzyme: Cardiolipin synthase (CMP-forming) (CRD1); EC 2.7.8.41
10. CL(14:1(11Z)/14:1(9Z)/14:1(9Z)/28:0) => CL(14:1(11Z)/14:1(9Z)/14:1(9Z)/28:0) (the change is not specified)
11. CL(14:1(11Z)/14:1(9Z)/14:1(9Z)/28:0) => 1-MLCL(0:0/16:0/16:0/16:0); enzyme: lipase Cldp1 (CENPK1137D_3078)
12. 1-MLCL(0:0/16:0/16:0/16:0) => 2-MLCL(16:0/16:0/16:0/0:0)
13. 2-MLCL(16:0/16:0/16:0/0:0) => 2-MLCL(16:0/16:0/16:0/0:0) (the change is not specified)
14. 2-MLCL(16:0/16:0/16:0/0:0) => CL(14:1(11Z)/14:1(9Z)/14:1(9Z)/28:0); enzyme: transacylase Taz1p (CENPK1137D_1833)

References:
PMID 8196651, PMID 7961476, PMID 15210723, PMID 7476212, PMID 8789261, PMID 9169874, PMID 11544256, PMID 8196765, PMID 24374639, PMID 7608137, PMID 1332308, PMID 8972579, PMID 8203164